Glycolysis/gluconeogenesis in Salmonella enterica subsp enterica serovar Agona str 65 H 72
Subsystem of AGORA2 Salmonella enterica subsp enterica serovar Agona str 65 H 72, a genome-scale metabolic model of Salmonella enterica subsp enterica serovar Agona str 65 H 72, version 2.01. It holds 37 reactions and 63 genes.

1. 6-phospho-beta-glucosidase, EC 3.2.1.86
   H2O + Salicin 6-phosphate -> 2-(Hydroxymethyl)phenol + D-Glucose 6-phosphate  (cytosol)
   Genes: WP_001230139.1 or SA65_RS08790 or WP_000078778.1 or WP_001270478.1
   MetaNetX MNXR68225

2. alpha-D-Glucose 6-phosphate ketol-isomerase, EC 5.3.1.9
   D-Glucose 6-phosphate <-> beta-D-glucose 6-phosphate  (cytosol)
   Genes: WP_000790027.1 or SA65_RS22030
   MetaNetX MNXR69084

3. beta-D-Glucose 6-phosphate ketol-isomerase, EC 5.3.1.9
   beta-D-glucose 6-phosphate <-> D-Fructose 6-phosphate  (cytosol)
   Genes: SA65_RS22030 or WP_000790027.1
   MetaNetX MNXR82946

4. Phosphofructokinase, EC 2.7.1.11
   ATP + D-Fructose 6-phosphate -> ADP + D-Fructose 1,6-bisphosphate + H+  (cytosol)
   Genes: 1265671.3.2808_23.peg or 1265671.3.3386_22.peg
   MetaNetX MNXR102507

5. Fructose-Bisphosphate Aldolase, EC 4.1.2.13
   D-Fructose 1,6-bisphosphate <-> Dihydroxyacetone phosphate + Glyceraldehyde 3-phosphate  (cytosol)
   Genes: 1265671.3.1756_5.peg or 1265671.3.407_5.peg or 1265671.3.4679_4.peg
   Rhea 14732; KEGG R01068; MetaNetX MNXR99459

6. Triose-Phosphate Isomerase, EC 5.3.1.1
   Dihydroxyacetone phosphate <-> Glyceraldehyde 3-phosphate  (cytosol)
   Genes: 1265671.3.3722_45.peg
   KEGG R01015; MetaNetX MNXR104918

7. Glyceraldehyde-3-Phosphate Dehydrogenase, EC 1.2.1.12, 1.2.1.59
   Glyceraldehyde 3-phosphate + NAD+ + phosphate <-> 3-Phospho-D-glyceroyl phosphate + H+ + NADH  (cytosol)
   Rhea 10303; KEGG R01061; MetaNetX MNXR100040

8. Acylphosphatase, EC 3.6.1.7
   3-Phospho-D-glyceroyl phosphate + H2O -> 3-Phospho-D-glycerate + H+ + phosphate  (cytosol)
   Genes: SA65_RS16885
   KEGG R01515; MetaNetX MNXR95410

9. Phosphoglycerate Kinase, EC 2.7.2.3
   3-Phospho-D-glycerate + ATP <-> 3-Phospho-D-glyceroyl phosphate + ADP  (cytosol)
   Genes: 1265671.3.408_30.peg
   Rhea 14804; KEGG R01512; MetaNetX MNXR102538

10. Diphosphoglyceromutase, EC 5.4.2.4
   3-Phospho-D-glyceroyl phosphate <-> 2,3-bisphosphonato-D-glycerate(5-) + H+  (cytosol)
   Genes: WP_001103634.1 or SA65_RS21360 or SA65_RS21255
   MetaNetX MNXR97765

11. Phosphoglycerate Mutase, EC 5.4.2.1, 5.4.2.11, 5.4.2.12
   D-Glycerate 2-phosphate <-> 3-Phospho-D-glycerate  (cytosol)
   Genes: 1265671.3.1672_34.peg or 1265671.3.3984_33.peg or 1265671.3.4501_33.peg
   Rhea 15904; KEGG R01518; MetaNetX MNXR102547

12. Fructose-Bisphosphatase, EC 3.1.3.11
   D-Fructose 1,6-bisphosphate + H2O -> D-Fructose 6-phosphate + phosphate  (cytosol)
   Genes: 1265671.3.3523_8.peg or 1265671.3.3718_10.peg
   MetaNetX MNXR99465

13. Glucose-6-Phosphate Isomerase, EC 5.3.1.9
   D-Glucose 6-phosphate <-> D-Fructose 6-phosphate  (cytosol)
   Genes: 1265671.3.3340_27.peg
   MetaNetX MNXR102535

14. Phosphoglucomutase, EC 5.4.2.2, 5.4.2.5, 5.4.2.8
   D-Glucose 1-phosphate <-> D-Glucose 6-phosphate  (cytosol)
   KEGG R08639; MetaNetX MNXR102548

15. Salicin 6 phosphate glucohydrolase, EC 3.2.1.86
   H2O + Salicin 6-phosphate -> 2-(Hydroxymethyl)phenol + beta-D-glucose 6-phosphate  (cytosol)
   Genes: (SA65_RS08790 or WP_001230139.1 or WP_000078778.1 or WP_001270478.1) or (WP_001230139.1 or SA65_RS08790 or WP_000078778.1 or WP_001270478.1)
   MetaNetX MNXR54928

16. Arbutin 6-phosphate glucohydrolase, EC 3.2.1.86
   Arbutin 6-phosphate + H2O -> D-Glucose 6-phosphate + Hydroquinone  (cytosol)
   Genes: WP_001230139.1 or SA65_RS08790 or WP_001270478.1 or WP_000078778.1
   MetaNetX MNXR80352

17. Arbutin 6-phosphate glucohydrolase, EC 3.2.1.86
   Arbutin 6-phosphate + H2O -> beta-D-glucose 6-phosphate + Hydroquinone  (cytosol)
   Genes: (SA65_RS08790 or WP_001230139.1 or WP_000078778.1 or WP_001270478.1) or (WP_001230139.1 or SA65_RS08790 or WP_000078778.1 or WP_001270478.1)
   MetaNetX MNXR79708

18. alcohol dehydrogenase (ethanol), EC 1.1.1.1, 1.1.1.71
   Ethanol + NAD+ <-> Acetaldehyde + H+ + NADH  (cytosol)
   Genes: (WP_000152567.1 or SA65_RS23215 or WP_000864936.1 or SA65_RS15305 or SA65_RS16225) or (SA65_RS16225 or SA65_RS23215 or WP_000152567.1 or SA65_RS15305 or WP_000864936.1)
   Rhea 25293; KEGG R00754; MetaNetX MNXR95725

19. Aldehyde Dehydrogenase (Acetaldehyde, NAD), EC 1.2.1.3, 1.2.1.5
   Acetaldehyde + H2O + NAD+ -> Acetate + 2 H+ + NADH  (cytosol)
   Genes: WP_000183988.1 or WP_001097674.1 or WP_001075642.1 or WP_000985847.1 or SA65_RS25620 or WP_000153505.1
   Rhea 25297; KEGG R00710; MetaNetX MNXR95749

20. Acetyl Coenzyme A Synthetase, EC 6.2.1.1
   Acetate + ATP + CoA -> Acetyl-CoA + AMP + Diphosphate  (cytosol)
   Genes: SA65_RS23930 or WP_000083877.1
   Rhea 23179; KEGG R00235; MetaNetX MNXR95413

21. pyruvate dehydrogenase (dihydrolipoamide) reversible, EC 2.3.1.12
   S-Acetyldihydrolipoamide + CoA <-> Acetyl-CoA + dihydrolipoamide  (cytosol)
   Genes: SA65_RS09915
   MetaNetX MNXR55828

22. pyruvate dehydrogenase (dihydrolipoamide dehydrogenase), EC 1.8.1.4
   dihydrolipoamide + NAD+ -> H+ + lipoamide + NADH  (cytosol)
   Genes: SA65_RS18550 or WP_000972961.1
   MetaNetX MNXR55548

23. Thiamin diphosphate carboxylase
   Acetaldehyde + Thiamine diphosphate <-> Hydroxy ethyl Thiamin diphosphate  (cytosol)
   Genes: SA65_RS17510 or SA65_RS17510
   MetaNetX MNXR73687

24. aldehyde dehydrogenase D glyceraldehyde NAD
   D-Glyceraldehyde + H2O + NAD+ -> D-glycerate + 2 H+ + NADH  (cytosol)
   Genes: WP_000153505.1 or SA65_RS25620 or WP_000985847.1 or WP_001075642.1 or WP_001097674.1 or WP_000183988.1

25. 6-phospho-beta-glucosidase, EC 3.2.1.86
   6-Phospho-beta-D-glucosyl-(1,4)-D-glucose + H2O -> D-Glucose 6-phosphate + D-glucose  (cytosol)
   Genes: (WP_001230139.1 or SA65_RS08790 or WP_000078778.1 or WP_001270478.1) or (WP_001270478.1 or WP_000078778.1 or SA65_RS08790 or WP_001230139.1)
   MetaNetX MNXR93692

26. aldose 1-epimerase (glucose), reversible, EC 5.1.3.3
   beta D-glucose <-> D-glucose  (cytosol)
   Genes: (WP_000555579.1 or SA65_RS27160) or SA65_RS27145
   MetaNetX MNXR93728

27. Hexokinase (D-Glucose:ATP), EC 2.7.1.1, 2.7.1.2
   ATP + D-glucose -> ADP + D-Glucose 6-phosphate + H+  (cytosol)
   Genes: WP_000170380.1 or SA65_RS17500
   Rhea 17828; KEGG R00299; MetaNetX MNXR100612

28. Enolase, EC 4.2.1.11
   D-Glycerate 2-phosphate <-> H2O + Phosphoenolpyruvate  (cytosol)
   Genes: 1265671.3.270_3.peg
   Rhea 10167; KEGG R00658; MetaNetX MNXR97932

29. Pyruvate Kinase, EC 2.7.1.40
   ADP + H+ + Phosphoenolpyruvate -> ATP + Pyruvate  (cytosol)
   Genes: 1265671.3.1296_36.peg or 1265671.3.743_36.peg
   Rhea 18160; KEGG R00200; MetaNetX MNXR103371

30. L-Lactate Dehydrogenase, EC 1.1.1.27
   L-lactate + NAD+ <-> H+ + NADH + Pyruvate  (cytosol)
   Genes: SA65_RS14450 or SA65_RS14450
   Rhea 23447; KEGG R00703; MetaNetX MNXR101040

31. phosphoenolpyruvate synthase, EC 2.7.9.2
   ATP + H2O + Pyruvate -> AMP + 2 H+ + Phosphoenolpyruvate + phosphate  (cytosol)
   Genes: SA65_RS10445 or WP_000069335.1
   MetaNetX MNXR4414

32. fructose-1-phosphate kinase, EC 2.7.1.56
   ATP + D-Fructose 1-phosphate -> ADP + D-Fructose 1,6-bisphosphate + H+  (cytosol)
   Genes: ((SA65_RS27675 or WP_000091249.1) and unknown gene) or (WP_001049357.1 or SA65_RS27155)
   MetaNetX MNXR2301

33. Glucose-1-phosphatase, irreversible
   D-Glucose 1-phosphate + H2O -> D-glucose + phosphate  (cytosol)
   Genes: WP_000965695.1 or SA65_RS17030

34. glucose-1-phosphate adenylyltransferase, EC 2.7.7.27
   ATP + D-Glucose 1-phosphate + H+ -> ADP alpha-D-glucoside(2-) + Diphosphate  (cytosol)
   Genes: (WP_000253994.1 or SA65_RS13690) and unknown gene
   MetaNetX MNXR33815

35. ATPD-glucose 6-phosphotransferase, EC 2.7.1.1
   ATP + beta D-glucose -> ADP + beta-D-glucose 6-phosphate + H+  (cytosol)
   Genes: WP_000170380.1 or SA65_RS17500
   MetaNetX MNXR5673

36. 3-Phospho-D-erythronate hydro-lyase
   3-Phospho-D-erythronate <-> H2O + Phosphoenol-4-deoxy-3-tetrulosonate  (cytosol)
   Genes: SA65_RS11995 or WP_001255553.1

37. Phosphofructokinase, EC 2.7.1.11
   ATP + D-Tagatose 6-phosphate -> ADP + H+ + D-Tagatose 1,6-biphosphate  (cytosol)
   Genes: ((WP_000091249.1 or SA65_RS27675) and unknown gene) or SA65_RS22235 or WP_000988257.1 or (WP_001049357.1 or SA65_RS27155)
   MetaNetX MNXR4173